One subsystem of updated_calvin_cycle (AzizBenA/iABA974_SoF1_GEM), a genome-scale metabolic model of an organism or community that the file does not name: 6 reactions and 1 gene.
The model file names no subsystems; reactions are grouped by the subsystem or pathway that their identifiers have in BiGG, VMH, KEGG or MetaCyc, so a group may be only a fragment of its pathway.

1. NADH hydratase
   H2O + NADH -> (R)-NADHX  (cytosol)
   Genes: none (spontaneous)

2. NADHX epimerase
   Adenosine 5'-(3-{5-[(2S)-5-carbamoyl-2-hydroxy-3,4-dihydropyridin-1-yl]-5-deoxy-?-D-ribofuranosyl} dihydrogen diphosphate) <-> (R)-NADHX  (cytosol)
   Genes: AAFOLC_16625

3. NADHX dehydratase
   ADP + Adenosine 5'-(3-{5-[(2S)-5-carbamoyl-2-hydroxy-3,4-dihydropyridin-1-yl]-5-deoxy-?-D-ribofuranosyl} dihydrogen diphosphate) -> AMP + H+ + NADH + Phosphate  (cytosol)
   Genes: AAFOLC_16625

4. NADPH hydratase
   H2O + NADPH -> (R)-NADPHX  (cytosol)
   Genes: none (spontaneous)

5. NADPHX epimerase
   (R)-NADPHX <-> (S)-NADPHX  (cytosol)
   Genes: AAFOLC_16625

6. NADPHX dehydratase
   ADP + (S)-NADPHX -> AMP + H+ + NADPH + Phosphate  (cytosol)
   Genes: AAFOLC_16625

Subsystem: Metabolite Repair